One subsystem of EMBL GEMs Dakarella massiliensis ND3, a genome-scale metabolic model of Dakarella massiliensis ND3: 25 reactions and 24 genes.
The model file names no subsystems; reactions are grouped by the subsystem or pathway that their identifiers have in BiGG, VMH, KEGG or MetaCyc, so a group may be only a fragment of its pathway.

1. Phosphoribosylaminoimidazole carboxylase (mutase rxn), EC 5.4.99.18
   5-amino-1-(5-phospho-D-ribosyl)imidazole-4-carboxylate ⇌ 5-phosphoribosyl-5-carboxyaminoimidazole  (cytosol)
   Genes: WP_086936867.1

2. Aspartate carbamoyltransferase, EC 2.1.3.2
   L-Aspartate + Carbamoyl phosphate → N-Carbamoyl-L-aspartate + H+ + Phosphate  (cytosol)

3. Dihydroorotase, EC 3.5.2.3
   (S)-Dihydroorotate + H2O ⇌ N-Carbamoyl-L-aspartate + H+  (cytosol)
   Genes: WP_049686982.1 or WP_049687024.1 or WP_049687030.1

4. CTP synthase (glutamine), EC 6.3.4.2
   ATP + L-Glutamine + H2O + UTP → ADP + CTP + L-Glutamate + 2 H+ + Phosphate  (cytosol)
   Genes: WP_049687256.1

5. Dihydoorotic acid dehydrogenase (quinone8)
   (S)-Dihydroorotate + Ubiquinone-8 → Orotate + Ubiquinol-8  (cytosol)
   Genes: WP_049686659.1

6. Orotate phosphoribosyltransferase, EC 2.4.2.10
   Orotidine 5'-phosphate + Diphosphate ⇌ Orotate + 5-Phospho-alpha-D-ribose 1-diphosphate  (cytosol)
   Genes: WP_022443001.1 or WP_049686670.1

7. Glutamine phosphoribosyldiphosphate amidotransferase, EC 2.4.2.14
   L-Glutamine + H2O + 5-Phospho-alpha-D-ribose 1-diphosphate → L-Glutamate + Diphosphate + 5-Phospho-beta-D-ribosylamine  (cytosol)
   Genes: WP_022443064.1

8. Phosphoribosylglycinamide synthase, EC 6.3.4.13
   ATP + Glycine + 5-Phospho-beta-D-ribosylamine ⇌ ADP + N1-(5-Phospho-D-ribosyl)glycinamide + H+ + Phosphate  (cytosol)
   Genes: WP_022443215.1

9. Phosphoribosylglycinamide formyltransferase, EC 2.1.2.2
   10-Formyltetrahydrofolate + N1-(5-Phospho-D-ribosyl)glycinamide ⇌ N2-Formyl-N1-(5-phospho-D-ribosyl)glycinamide + H+ + 5,6,7,8-Tetrahydrofolate  (cytosol)
   Genes: WP_022444105.1

10. Phosphoribosylformylglycinamidine synthase, EC 6.3.5.3
   ATP + N2-Formyl-N1-(5-phospho-D-ribosyl)glycinamide + L-Glutamine + H2O → ADP + 2-(Formamido)-N1-(5-phospho-D-ribosyl)acetamidine + L-Glutamate + H+ + Phosphate  (cytosol)
   Genes: WP_082164509.1

11. Phosphoribosylaminoimidazole synthase, EC 6.3.3.1
   ATP + 2-(Formamido)-N1-(5-phospho-D-ribosyl)acetamidine → ADP + 5-amino-1-(5-phospho-D-ribosyl)imidazole + 2 H+ + Phosphate  (cytosol)
   Genes: WP_022443446.1

12. Phosphoribosylaminoimidazole carboxylase, EC 6.3.4.18
   5-amino-1-(5-phospho-D-ribosyl)imidazole + ATP + Bicarbonate → 5-phosphoribosyl-5-carboxyaminoimidazole + ADP + H+ + Phosphate  (cytosol)
   Genes: WP_086936867.1

13. Phosphoribosylaminoimidazolecarboxamide formyltransferase, EC 2.1.2.3
   10-Formyltetrahydrofolate + 5-Amino-1-(5-Phospho-D-ribosyl)imidazole-4-carboxamide ⇌ 5-Formamido-1-(5-phospho-D-ribosyl)imidazole-4-carboxamide + 5,6,7,8-Tetrahydrofolate  (cytosol)
   Genes: WP_022442873.1

14. IMP cyclohydrolase, EC 3.5.4.10
   H2O + IMP ⇌ 5-Formamido-1-(5-phospho-D-ribosyl)imidazole-4-carboxamide  (cytosol)
   Genes: WP_022442873.1

15. Dihydroorotic acid (menaquinone-8)
   (S)-Dihydroorotate + Menaquinone 8 → Menaquinol 8 + Orotate  (cytosol)
   Genes: WP_049686659.1

16. Dihydoorotic acid dehydrogenase  irreversible, EC 1.3.99.11
   (S)-Dihydroorotate + O2 → Hydrogen peroxide + Orotate  (cytosol)
   Genes: WP_049686659.1

17. Orotidine-5'-phosphate decarboxylase, EC 4.1.1.23
   H+ + Orotidine 5'-phosphate → CO2 + UMP  (cytosol)
   Genes: WP_022444315.1

18. Phosphoribosylaminoimidazolesuccinocarboxamide synthase, EC 6.3.2.6
   5-amino-1-(5-phospho-D-ribosyl)imidazole-4-carboxylate + L-Aspartate + ATP → (S)-2-[5-Amino-1-(5-phospho-D-ribosyl)imidazole-4-carboxamido]succinate + ADP + H+ + Phosphate  (cytosol)
   Genes: WP_022443193.1

19. Adenylosuccinate lyase, EC 4.3.2.2
   (S)-2-[5-Amino-1-(5-phospho-D-ribosyl)imidazole-4-carboxamido]succinate ⇌ 5-Amino-1-(5-Phospho-D-ribosyl)imidazole-4-carboxamide + Fumarate  (cytosol)
   Genes: WP_022443199.1 or WP_049686860.1

20. Adenylsuccinate lyase, EC 4.3.2.2
   N6-(1,2-Dicarboxyethyl)-AMP ⇌ AMP + Fumarate  (cytosol)
   Genes: WP_022443199.1 or WP_049686860.1

21. Adenylosuccinate synthase, EC 6.3.4.4
   L-Aspartate + GTP + IMP → N6-(1,2-Dicarboxyethyl)-AMP + GDP + 2 H+ + Phosphate  (cytosol)
   Genes: WP_049687291.1

22. GMP reductase, EC 1.7.1.7
   GMP + 2 H+ + NADPH → IMP + NADP+ + Ammonium  (cytosol)
   Genes: WP_049686526.1

23. IMP dehydrogenase, EC 1.1.1.205
   H2O + IMP + NAD+ → H+ + NADH + Xanthosine 5'-phosphate  (cytosol)
   Genes: WP_022443554.1 or WP_049686573.1

24. GMP synthase, EC 6.3.5.2
   ATP + Ammonium + Xanthosine 5'-phosphate → AMP + GMP + 2 H+ + Diphosphate  (cytosol)
   Genes: WP_022444774.1

25. GMP synthase, EC 6.3.5.2
   ATP + L-Glutamine + H2O + Xanthosine 5'-phosphate → AMP + L-Glutamate + GMP + 2 H+ + Diphosphate  (cytosol)
   Genes: WP_022443555.1 or WP_022444774.1

Subsystem: Purine and Pyrimidine Biosynthesis